A KEGG organism pathway
Organism: Aeromonas sanarellii (Prokaryotes > Bacteria > other Gammaproteobacteria > Aeromonas)
Derived from the reference map by orthology, which does not show that the pathway is active here.

Reaction sequence 1
(1) Pyruvate => (S)-2-Acetolactate. (S)-2-Acetolactate + CO2 <=> 2 Pyruvate (R00226, EC 2.2.1.6). Catalysed by acetolactate synthase I/II/III large subunit: KXJ75_19540, ilvG (KXJ75_23535); acetolactate synthase I/III small subunit: ilvN (KXJ75_19535); acetolactate synthase II small subunit: ilvM (KXJ75_23530).
(2) (S)-2-Acetolactate <=> 3-Hydroxy-3-methyl-2-oxobutanoic acid (R05071, EC 1.1.1.86). Catalysed by ketol-acid reductoisomerase: ilvC (KXJ75_23845).
(3) 3-Hydroxy-3-methyl-2-oxobutanoic acid => (R)-2,3-Dihydroxy-3-methylbutanoate. (R)-2,3-Dihydroxy-3-methylbutanoate + NADP+ <=> 3-Hydroxy-3-methyl-2-oxobutanoic acid + NADPH + H+ (R04440, EC 1.1.1.86). Catalysed by ketol-acid reductoisomerase: ilvC.
Alternative to steps 2-3: (S)-2-Acetolactate => (R)-2,3-Dihydroxy-3-methylbutanoate. (R)-2,3-Dihydroxy-3-methylbutanoate + NADP+ <=> (S)-2-Acetolactate + NADPH + H+ (R04439, EC 1.1.1.86). Catalysed by ketol-acid reductoisomerase: ilvC.
(4) (R)-2,3-Dihydroxy-3-methylbutanoate => 3-Methyl-2-oxobutanoic acid. (R)-2,3-Dihydroxy-3-methylbutanoate <=> 3-Methyl-2-oxobutanoic acid + H2O (R04441, EC 4.2.1.9). Catalysed by dihydroxy-acid dehydratase: ilvD (KXJ75_23520).
(5) 3-Methyl-2-oxobutanoic acid <=> L-Valine. L-Valine + 2-Oxoglutarate <=> 3-Methyl-2-oxobutanoic acid + L-Glutamate (R01214, EC 2.6.1.42). Catalysed by branched-chain amino acid aminotransferase: KXJ75_23525.
(6) New starting compound: 2-Oxobutanoate => (S)-2-Aceto-2-hydroxybutanoate. Pyruvate + 2-Oxobutanoate <=> (S)-2-Aceto-2-hydroxybutanoate + CO2 (R08648, EC 2.2.1.6). Catalysed by acetolactate synthase I/II/III large subunit: KXJ75_19540, ilvG; acetolactate synthase I/III small subunit: ilvN; acetolactate synthase II small subunit: ilvM.
(7) (S)-2-Aceto-2-hydroxybutanoate <=> (R)-3-Hydroxy-3-methyl-2-oxopentanoate (R05069, EC 1.1.1.86). Catalysed by ketol-acid reductoisomerase: ilvC.
(8) (R)-3-Hydroxy-3-methyl-2-oxopentanoate => (R)-2,3-Dihydroxy-3-methylpentanoate. (R)-2,3-Dihydroxy-3-methylpentanoate + NADP+ <=> (R)-3-Hydroxy-3-methyl-2-oxopentanoate + NADPH + H+ (R05068, EC 1.1.1.86). Catalysed by ketol-acid reductoisomerase: ilvC.
(9) (R)-2,3-Dihydroxy-3-methylpentanoate => (S)-3-Methyl-2-oxopentanoic acid. (R)-2,3-Dihydroxy-3-methylpentanoate <=> (S)-3-Methyl-2-oxopentanoic acid + H2O (R05070, EC 4.2.1.9). Catalysed by dihydroxy-acid dehydratase: ilvD.
(10) (S)-3-Methyl-2-oxopentanoic acid <=> L-Isoleucine. L-Isoleucine + 2-Oxoglutarate <=> (S)-3-Methyl-2-oxopentanoic acid + L-Glutamate (R02199, EC 2.6.1.42). Catalysed by branched-chain amino acid aminotransferase: KXJ75_23525.

Reaction sequence 2
(1) Oxaloacetate + Acetyl-CoA => Citrate. Citrate + CoA <=> Acetyl-CoA + H2O + Oxaloacetate (R00351, EC 2.3.3.1, 2.3.3.5). Catalysed by citrate synthase: KXJ75_10170; 2-methylcitrate synthase: prpC (KXJ75_14585).
(2) Citrate => Isocitrate. Citrate <=> cis-Aconitate + H2O (R01325, EC 4.2.1.3). Catalysed by aconitate hydratase 2 / 2-methylisocitrate dehydratase: acnB (KXJ75_02685). Then: Isocitrate <=> cis-Aconitate + H2O (R01900, EC 4.2.1.3). Catalysed by aconitate hydratase 2 / 2-methylisocitrate dehydratase: acnB. Alternatively: Citrate <=> Isocitrate (R01324, EC 4.2.1.3). Catalysed by aconitate hydratase 2 / 2-methylisocitrate dehydratase: acnB.
(3) Isocitrate => 2-Oxoglutarate. Isocitrate + NADP+ <=> Oxalosuccinate + NADPH + H+ (R01899, EC 1.1.1.42). Catalysed by isocitrate dehydrogenase: icd (KXJ75_16605). Then: Oxalosuccinate <=> 2-Oxoglutarate + CO2 (R00268, EC 1.1.1.42). Catalysed by isocitrate dehydrogenase: icd. Alternatively: Isocitrate + NADP+ <=> 2-Oxoglutarate + CO2 + NADPH + H+ (R00267, EC 1.1.1.42). Catalysed by isocitrate dehydrogenase: icd. Alternatively: Isocitrate + NAD+ <=> 2-Oxoglutarate + CO2 + NADH + H+ (R00709, EC 1.1.1.41). Catalysed by isocitrate dehydrogenase (NAD+): KXJ75_17905.

Reaction sequence 3
(1) L-Glutamate => N-Acetyl-L-glutamate. Acetyl-CoA + L-Glutamate <=> CoA + N-Acetyl-L-glutamate (R00259, EC 2.3.1.1). Catalysed by amino-acid N-acetyltransferase: argA (KXJ75_09470).
(2) N-Acetyl-L-glutamate => N-Acetyl-L-glutamate 5-phosphate. ATP + N-Acetyl-L-glutamate <=> ADP + N-Acetyl-L-glutamate 5-phosphate (R02649, EC 2.7.2.8). Catalysed by acetylglutamate kinase: argB (KXJ75_03325).
(3) N-Acetyl-L-glutamate 5-phosphate => N-Acetyl-L-glutamate 5-semialdehyde. N-Acetyl-L-glutamate 5-semialdehyde + Orthophosphate + NADP+ <=> N-Acetyl-L-glutamate 5-phosphate + NADPH + H+ (R03443, EC 1.2.1.38). Catalysed by N-acetyl-gamma-glutamyl-phosphate reductase: argC (KXJ75_03320).
(4) N-Acetyl-L-glutamate 5-semialdehyde => N-Acetylornithine. N-Acetylornithine + 2-Oxoglutarate <=> N-Acetyl-L-glutamate 5-semialdehyde + L-Glutamate (R02283, EC 2.6.1.11). Catalysed by acetylornithine/N-succinyldiaminopimelate aminotransferase: KXJ75_06100.
(5) N-Acetylornithine => L-Ornithine. N-Acetylornithine + H2O <=> Acetate + L-Ornithine (R00669, EC 3.5.1.16). Catalysed by acetylornithine deacetylase: argE (KXJ75_03315).

Reaction sequence 4
(1) 3-Methyl-2-oxobutanoic acid + Acetyl-CoA => alpha-Isopropylmalate. alpha-Isopropylmalate + CoA <=> Acetyl-CoA + 3-Methyl-2-oxobutanoic acid + H2O (R01213, EC 2.3.3.13). Catalysed by 2-isopropylmalate synthase: leuA (KXJ75_14855), leuA (KXJ75_19565).
(2) alpha-Isopropylmalate => (2R,3S)-3-Isopropylmalate. alpha-Isopropylmalate <=> 2-Isopropylmaleate + H2O (R03968, EC 4.2.1.33). Catalysed by 3-isopropylmalate/(R)-2-methylmalate dehydratase large subunit: leuC (KXJ75_19575); 3-isopropylmalate/(R)-2-methylmalate dehydratase small subunit: leuD (KXJ75_19580). Then: (2R,3S)-3-Isopropylmalate <=> 2-Isopropylmaleate + H2O (R04001, EC 4.2.1.33). Catalysed by 3-isopropylmalate/(R)-2-methylmalate dehydratase large subunit: leuC; 3-isopropylmalate/(R)-2-methylmalate dehydratase small subunit: leuD.
(3) (2R,3S)-3-Isopropylmalate => 4-Methyl-2-oxopentanoate. (2R,3S)-3-Isopropylmalate + NAD+ <=> (2S)-2-Isopropyl-3-oxosuccinate + NADH + H+ (R04426, EC 1.1.1.85). Catalysed by 3-isopropylmalate dehydrogenase: leuB (KXJ75_19570). Then: 4-Methyl-2-oxopentanoate + CO2 <=> (2S)-2-Isopropyl-3-oxosuccinate (R01652). Non-enzymatic.

Reaction sequence 5
(1) Pyruvate + Thiamin diphosphate => 2-(alpha-Hydroxyethyl)thiamine diphosphate. Pyruvate + Thiamin diphosphate <=> 2-(alpha-Hydroxyethyl)thiamine diphosphate + CO2 (R00014, EC 1.2.4.1, 2.2.1.6). Catalysed by pyruvate dehydrogenase E1 component: aceE (KXJ75_02645); acetolactate synthase I/II/III large subunit: KXJ75_19540, ilvG; acetolactate synthase I/III small subunit: ilvN; acetolactate synthase II small subunit: ilvM.
(2) 2-(alpha-Hydroxyethyl)thiamine diphosphate + Enzyme N6-(lipoyl)lysine <=> [Dihydrolipoyllysine-residue acetyltransferase] S-acetyldihydrolipoyllysine + Thiamin diphosphate (R03270, EC 1.2.4.1). Catalysed by pyruvate dehydrogenase E1 component: aceE.
(3) [Dihydrolipoyllysine-residue acetyltransferase] S-acetyldihydrolipoyllysine => Acetyl-CoA + Enzyme N6-(dihydrolipoyl)lysine. Acetyl-CoA + Enzyme N6-(dihydrolipoyl)lysine <=> CoA + [Dihydrolipoyllysine-residue acetyltransferase] S-acetyldihydrolipoyllysine (R02569, EC 2.3.1.12). Catalysed by pyruvate dehydrogenase E2 component (dihydrolipoyllysine-residue acetyltransferase): aceF (KXJ75_02650).
Alternative to steps 1-3: Pyruvate => Acetyl-CoA. Pyruvate + CoA + NAD+ <=> Acetyl-CoA + CO2 + NADH + H+ (R00209, EC 1.2.1.104). Catalysed by pyruvate dehydrogenase E1 component: aceE; dihydrolipoyl dehydrogenase: lpdA (KXJ75_02655); pyruvate dehydrogenase E2 component (dihydrolipoyllysine-residue acetyltransferase): aceF. Alternatively: 2 Reduced ferredoxin + Acetyl-CoA + CO2 + 2 H+ <=> 2 Oxidized ferredoxin + Pyruvate + CoA (R01196, EC 1.2.7.1). Catalysed by pyruvate-ferredoxin/flavodoxin oxidoreductase: nifJ (KXJ75_07965). Alternatively: Pyruvate + CoA + Oxidized flavodoxin <=> Acetyl-CoA + CO2 + Reduced flavodoxin (R10866, EC 1.2.8.1). Catalysed by pyruvate-ferredoxin/flavodoxin oxidoreductase: nifJ.
(4) Enzyme N6-(dihydrolipoyl)lysine => Enzyme N6-(lipoyl)lysine. Enzyme N6-(dihydrolipoyl)lysine + NAD+ <=> Enzyme N6-(lipoyl)lysine + NADH + H+ (R07618, EC 1.8.1.4). Catalysed by dihydrolipoyl dehydrogenase: lpdA.

Reaction sequence 6 (genes listed for only part of it)
(1) Pyruvate => (R)-2-Methylmalate. Reaction R07399. No gene is listed for this step.
(2) (R)-2-Methylmalate => 2-Methylmaleate. (R)-2-Methylmalate <=> 2-Methylmaleate + H2O (R03896, EC 4.2.1.35). Catalysed by 3-isopropylmalate/(R)-2-methylmalate dehydratase large subunit: leuC; 3-isopropylmalate/(R)-2-methylmalate dehydratase small subunit: leuD.
(3) 2-Methylmaleate => D-erythro-3-Methylmalate. 2-Methylmaleate + H2O <=> D-erythro-3-Methylmalate (R03898, EC 4.2.1.35). Catalysed by 3-isopropylmalate/(R)-2-methylmalate dehydratase large subunit: leuC; 3-isopropylmalate/(R)-2-methylmalate dehydratase small subunit: leuD.
(4) D-erythro-3-Methylmalate => 2-Oxobutanoate. 2-Oxobutanoate + CO2 + NADH + H+ <=> D-erythro-3-Methylmalate + NAD+ (R00994, EC 1.1.1.85). Catalysed by 3-isopropylmalate dehydrogenase: leuB.

Further reactions
L-Aspartate => 4-Phospho-L-aspartate. ATP + L-Aspartate <=> ADP + 4-Phospho-L-aspartate (R00480, EC 2.7.2.4). Catalysed by aspartate kinase: lysC (KXJ75_09465), KXJ75_21420.
4-Phospho-L-aspartate => L-Aspartate 4-semialdehyde. L-Aspartate 4-semialdehyde + Orthophosphate + NADP+ <=> 4-Phospho-L-aspartate + NADPH + H+ (R02291, EC 1.2.1.11). Catalysed by aspartate-semialdehyde dehydrogenase: asd (KXJ75_10250), KXJ75_14650.
2-Oxoglutarate <=> L-Glutamate. L-Alanine + 2-Oxoglutarate <=> Pyruvate + L-Glutamate (R00258, EC 2.6.1.2). Catalysed by alanine-synthesizing transaminase: KXJ75_09205.
Links 2-Oxoglutarate + L-Phenylalanine and L-Glutamate + Phenylpyruvate. L-Phenylalanine + 2-Oxoglutarate <=> Phenylpyruvate + L-Glutamate (R00694, EC 2.6.1.1). Catalysed by aspartate aminotransferase: KXJ75_15235.
Links 2-Oxoglutarate + L-Tyrosine and L-Glutamate + 3-(4-Hydroxyphenyl)pyruvate. L-Tyrosine + 2-Oxoglutarate <=> 3-(4-Hydroxyphenyl)pyruvate + L-Glutamate (R00734, EC 2.6.1.1). Catalysed by aspartate aminotransferase: KXJ75_15235.
2-Oxoglutarate => Succinyl-CoA. 2-Oxoglutarate + CoA + NAD+ <=> Succinyl-CoA + CO2 + NADH + H+ (R08549, EC 1.2.1.105). Catalysed by 2-oxoglutarate dehydrogenase E1 component: sucA (KXJ75_10195); dihydrolipoyl dehydrogenase: lpdA; 2-oxoglutarate dehydrogenase E2 component (dihydrolipoamide succinyltransferase): odhB (KXJ75_10200).
2-Oxoadipate => Glutaryl-CoA. 2-Oxoadipate + CoA + NAD+ <=> Glutaryl-CoA + CO2 + NADH + H+ (R01933, EC 1.2.1.-). Catalysed by dihydrolipoyl dehydrogenase: lpdA; 2-oxoglutarate dehydrogenase E2 component (dihydrolipoamide succinyltransferase): odhB.
2-Oxoadipate <=> L-2-Aminoadipate. L-2-Aminoadipate + 2-Oxoglutarate <=> 2-Oxoadipate + L-Glutamate (R01939, EC 2.6.1.39). Catalysed by 2-aminoadipate transaminase: KXJ75_04580.
3-Methyl-2-oxobutanoic acid => 2-Methylpropanoyl-CoA. 3-Methyl-2-oxobutanoic acid + CoA + NAD+ <=> 2-Methylpropanoyl-CoA + CO2 + NADH + H+ (R01210, EC 1.2.1.25). Catalysed by 2-oxoisovalerate dehydrogenase E1 component subunit alpha: pdhA (KXJ75_15775); 2-oxoisovalerate dehydrogenase E1 component subunit beta: KXJ75_15770; dihydrolipoyl dehydrogenase: lpdA; 2-oxoisovalerate dehydrogenase E2 component (dihydrolipoyl transacylase): KXJ75_15765.
2-Oxobutanoate <=> (S)-2-Aminobutanoate. (S)-2-Aminobutanoate + 2-Oxoglutarate <=> 2-Oxobutanoate + L-Glutamate (R10991, EC 2.6.1.42). Catalysed by branched-chain amino acid aminotransferase: KXJ75_23525.
(S)-3-Methyl-2-oxopentanoic acid => (S)-2-Methylbutanoyl-CoA. (S)-3-Methyl-2-oxopentanoic acid + CoA + NAD+ <=> (S)-2-Methylbutanoyl-CoA + CO2 + NADH + H+ (R03171, EC 1.2.1.25). Catalysed by 2-oxoisovalerate dehydrogenase E1 component subunit alpha: pdhA; 2-oxoisovalerate dehydrogenase E1 component subunit beta: KXJ75_15770; dihydrolipoyl dehydrogenase: lpdA; 2-oxoisovalerate dehydrogenase E2 component (dihydrolipoyl transacylase): KXJ75_15765.
Oxaloacetate <=> L-Aspartate. L-Aspartate + 2-Oxoglutarate <=> Oxaloacetate + L-Glutamate (R00355, EC 2.6.1.1). Catalysed by aspartate aminotransferase: KXJ75_15235.
alpha-Isopropylmalate => (2R,3S)-3-Isopropylmalate. (2R,3S)-3-Isopropylmalate <=> alpha-Isopropylmalate (R10170, EC 4.2.1.33). Catalysed by 3-isopropylmalate/(R)-2-methylmalate dehydratase large subunit: leuC; 3-isopropylmalate/(R)-2-methylmalate dehydratase small subunit: leuD.
(2R,3S)-3-Isopropylmalate => 4-Methyl-2-oxopentanoate. (2R,3S)-3-Isopropylmalate + NAD+ <=> 4-Methyl-2-oxopentanoate + CO2 + NADH + H+ (R10052, EC 1.1.1.85). Catalysed by 3-isopropylmalate dehydrogenase: leuB.
4-Methyl-2-oxopentanoate <=> L-Leucine. L-Leucine + 2-Oxoglutarate <=> 4-Methyl-2-oxopentanoate + L-Glutamate (R01090, EC 2.6.1.42). Catalysed by branched-chain amino acid aminotransferase: KXJ75_23525.
4-Methyl-2-oxopentanoate => 3-Methylbutanoyl-CoA. 4-Methyl-2-oxopentanoate + CoA + NAD+ <=> 3-Methylbutanoyl-CoA + CO2 + NADH + H+ (R01651, EC 1.2.1.25). Catalysed by 2-oxoisovalerate dehydrogenase E1 component subunit alpha: pdhA; 2-oxoisovalerate dehydrogenase E1 component subunit beta: KXJ75_15770; dihydrolipoyl dehydrogenase: lpdA; 2-oxoisovalerate dehydrogenase E2 component (dihydrolipoyl transacylase): KXJ75_15765.
L-Alanine <=> Pyruvate. L-Alanine + Glyoxylate <=> Pyruvate + Glycine (R00369, EC 2.6.1.-). Catalysed by 2-aminoadipate transaminase: KXJ75_04580.
2-(2'-Methylthio)ethylmalic acid <=> 3-(2'-Methylthio)ethylmalic acid (R08620, EC 4.2.1.170). Catalysed by 3-isopropylmalate/(R)-2-methylmalate dehydratase large subunit: leuC.
Links 2-Oxo-5-methylthiopentanoic acid and Homomethionine. 2-Oxo-5-methylthiopentanoic acid + L-Amino acid <=> Homomethionine + 2-Oxo acid (R08622, EC 2.6.1.-). Catalysed by branched-chain amino acid aminotransferase: KXJ75_23525.
2-(3'-Methylthio)propylmalic acid <=> 3-(3'-Methylthio)propylmalic acid (R08624, EC 4.2.1.170). Catalysed by 3-isopropylmalate/(R)-2-methylmalate dehydratase large subunit: leuC.
Links 2-Oxo-6-methylthiohexanoic acid and Dihomomethionine. 2-Oxo-6-methylthiohexanoic acid + L-Amino acid <=> Dihomomethionine + 2-Oxo acid (R08626, EC 2.6.1.-). Catalysed by branched-chain amino acid aminotransferase: KXJ75_23525.
2-(4'-Methylthio)butylmalic acid <=> 3-(4'-Methylthio)butylmalic acid (R08628, EC 4.2.1.170). Catalysed by 3-isopropylmalate/(R)-2-methylmalate dehydratase large subunit: leuC.
2-(5'-Methylthio)pentylmalic acid <=> 3-(5'-Methylthio)pentylmalic acid (R08634, EC 4.2.1.170). Catalysed by 3-isopropylmalate/(R)-2-methylmalate dehydratase large subunit: leuC.
2-(6'-Methylthio)hexylmalic acid <=> 3-(6'-Methylthio)hexylmalic acid (R08641, EC 4.2.1.170). Catalysed by 3-isopropylmalate/(R)-2-methylmalate dehydratase large subunit: leuC.
2-(7'-Methylthio)heptylmalic acid <=> 3-(7'-Methylthio)heptylmalic acid (R08645, EC 4.2.1.170). Catalysed by 3-isopropylmalate/(R)-2-methylmalate dehydratase large subunit: leuC.

This pathway is 2-Oxocarboxylic acid metabolism - Aeromonas sanarellii.
KEGG pathway asaa01210
Class: Pathway map

Modules complete in this genome
Valine/isoleucine biosynthesis, pyruvate => valine / 2-oxobutanoate => isoleucine (M00019)
Ornithine biosynthesis, glutamate => ornithine (M00028)
Citrate cycle, first carbon oxidation, oxaloacetate => 2-oxoglutarate (M00010)
Citrate cycle, second carbon oxidation, 2-oxoglutarate => oxaloacetate (M00011)
Leucine biosynthesis, 2-oxoisovalerate => 2-oxoisocaproate (M00432)
Pyruvate oxidation, pyruvate => acetyl-CoA (M00307)
